N-acetyl-D-galactosamine degradation in an organism or community that the file does not name
Subsystem of SRR22360821_bin.11 (ParkinsonLab/Chicken_microbiome), a genome-scale metabolic model of an organism or community that the file does not name. It holds 3 reactions and 4 genes.

- H2O + N-Acetyl-D-glucosamine 6-phosphate => Acetate + D-Glucosamine phosphate in the cytosol. N-Acetyl-D-glucosamine-6-phosphate amidohydrolase (EC 3.5.1.25, 3.5.1.80), encoded by k141_48570_5577_4426.
- H2O + N-Acetyl-D-galactosamine 6-phosphate <=> Acetate + D-Galactosamine 6-phosphate in the cytosol. N-Acetyl-D-galactosamine 6-phosphate amidohydrolase (EC 3.5.1.25, 3.5.1.80), encoded by k141_48570_5577_4426.
- ATP + D-Tagatose 6-phosphate => H+ + ADP + D-Tagatose 1,6-biphosphate in the cytosol. ATP:D-tagatose-6-phosphate 1-phosphotransferase (EC 2.7.1.11), encoded by k141_12980_2634_1753 or k141_53926_1650_859 or k141_89040_3769_4836.

Genes: k141_48570_5577_4426, k141_12980_2634_1753, k141_53926_1650_859, k141_89040_3769_4836